GCA_006742065.1 (dienerlab/2026_strain_course): pyrimidine deoxyribonucleosides salvage
Organism: an organism or community that the file does not name
5 reactions and 1 gene.

1. Cytidine aminohydrolase, EC 3.5.4.5
   H2O + H+ + Cytidine -> NH3 + Uridine  (cytosol)

2. 5,10-Methylenetetrahydrofolate:dUMP C-methyltransferase, EC 2.1.1.45
   5-10-Methylenetetrahydrofolate + dUMP -> Dihydrofolate + dTMP  (cytosol)
   Genes: AP019716_1_3392

3. TMDSf, EC 2.1.1.45
   5-10-Methylenetetrahydrofolate + dUMP + FMNH2 <-> H+ + FMN + Tetrahydrofolate + dTMP  (cytosol)
   Genes: AP019716_1_3392

4. Deoxycytidine aminohydrolase, EC 3.5.4.5
   H2O + H+ + Deoxycytidine -> NH3 + Deoxyuridine  (cytosol)

5. 5'-deoxy-5-fluorocytidine aminohydrolase, EC 3.5.4.5
   H2O + H+ + 5'-Deoxy-5-fluorocytidine -> NH3 + Doxifluridine  (cytosol)